# Biosynthesis of nucleotide sugars - Methylosinus sporium
KEGG pathway mspr01250
Organism: Methylosinus sporium (Prokaryotes > Bacteria > Alphaproteobacteria > Methylosinus)
Genes are placed on KEGG's reference pathway by orthology. The organism may not use every step.
Only part of this genome's gene assignments is listed here.
Class: Pathway map

## UDP-MurNAc biosynthesis, Fru-6P => UDP-MurNAc (module M00995, complete in this genome)
(1) D-Fructose 6-phosphate => D-Glucosamine 6-phosphate. Reaction R00768.
(2) D-Glucosamine 6-phosphate => alpha-D-Glucosamine 1-phosphate. Reaction R02060.
(3) alpha-D-Glucosamine 1-phosphate => N-Acetyl-alpha-D-glucosamine 1-phosphate. Acetyl-CoA + alpha-D-Glucosamine 1-phosphate <=> CoA + N-Acetyl-alpha-D-glucosamine 1-phosphate (R05332, EC 2.3.1.157). Catalysed by bifunctional UDP-N-acetylglucosamine pyrophosphorylase / glucosamine-1-phosphate N-acetyltransferase: glmU (MSP5_003240).
(4) N-Acetyl-alpha-D-glucosamine 1-phosphate => UDP-N-acetyl-alpha-D-glucosamine. UTP + N-Acetyl-alpha-D-glucosamine 1-phosphate <=> Diphosphate + UDP-N-acetyl-alpha-D-glucosamine (R00416, EC 2.7.7.23). Catalysed by bifunctional UDP-N-acetylglucosamine pyrophosphorylase / glucosamine-1-phosphate N-acetyltransferase: glmU.
(5) UDP-N-acetyl-alpha-D-glucosamine => UDP-N-acetyl-3-(1-carboxyvinyl)-D-glucosamine. Reaction R00660.
(6) UDP-N-acetyl-3-(1-carboxyvinyl)-D-glucosamine => UDP-N-acetylmuramate. UDP-N-acetylmuramate + NAD+ <=> UDP-N-acetyl-3-(1-carboxyvinyl)-D-glucosamine + NADH + H+ (R03191, EC 1.3.1.98). Catalysed by UDP-N-acetylmuramate dehydrogenase: murB (MSP5_001244). Alternatively: UDP-N-acetylmuramate + NADP+ <=> UDP-N-acetyl-3-(1-carboxyvinyl)-D-glucosamine + NADPH + H+ (R03192, EC 1.3.1.98). Catalysed by UDP-N-acetylmuramate dehydrogenase: murB.

## dTDP-L-Rha biosynthesis, Glc-1P => dTDP-L-Rha (module M00793, complete in this genome)
(1) D-Glucose 1-phosphate => dTDP-glucose. Reaction R02328.
(2) dTDP-glucose => dTDP-4-oxo-6-deoxy-D-glucose. dTDP-glucose <=> dTDP-4-oxo-6-deoxy-D-glucose + H2O (R06513, EC 4.2.1.46). Catalysed by dTDP-glucose 4,6-dehydratase: rfbB (MSP5_001831).
(3) dTDP-4-oxo-6-deoxy-D-glucose <=> dTDP-4-dehydro-beta-L-rhamnose (R06514, EC 5.1.3.13). Catalysed by dTDP-4-dehydrorhamnose 3,5-epimerase: rfbC (MSP5_001832).
(4) dTDP-4-dehydro-beta-L-rhamnose => dTDP-L-rhamnose. dTDP-L-rhamnose + NADP+ <=> dTDP-4-dehydro-beta-L-rhamnose + NADPH + H+ (R02777, EC 1.1.1.133). Catalysed by dTDP-4-dehydrorhamnose reductase: rfbD (MSP5_001833).

## CDP-Abe biosynthesis, Glc-1P => CDP-Abe (module M01030, partly present)
(1) D-Glucose 1-phosphate => CDP-glucose. CTP + D-Glucose 1-phosphate <=> Diphosphate + CDP-glucose (R00956, EC 2.7.7.33). Catalysed by glucose-1-phosphate cytidylyltransferase: rfbF (MSP5_001814).
(2) CDP-glucose => CDP-4-dehydro-6-deoxy-D-glucose. CDP-glucose <=> CDP-4-dehydro-6-deoxy-D-glucose + H2O (R02426, EC 4.2.1.45). Catalysed by CDP-glucose 4,6-dehydratase: rfbG (MSP5_001815).
(3) CDP-4-dehydro-6-deoxy-D-glucose => CDP-4-dehydro-3,6-dideoxy-D-glucose. CDP-4-dehydro-3,6-dideoxy-D-glucose + NAD+ + H2O <=> CDP-4-dehydro-6-deoxy-D-glucose + NADH + H+ (R03391, EC 1.17.1.1). Catalysed by CDP-4-dehydro-6-deoxyglucose reductase, E1: rfbH (MSP5_001816). Alternatively: CDP-4-dehydro-3,6-dideoxy-D-glucose + NADP+ + H2O <=> CDP-4-dehydro-6-deoxy-D-glucose + NADPH + H+ (R03392, EC 1.17.1.1). Catalysed by CDP-4-dehydro-6-deoxyglucose reductase, E1: rfbH.
(4) CDP-4-dehydro-3,6-dideoxy-D-glucose => CDP-abequose. Reaction R08711.

## Further reactions
- GDP-mannose => GDP-4-dehydro-6-deoxy-D-mannose. GDP-mannose <=> GDP-4-dehydro-6-deoxy-D-mannose + H2O (R00888, EC 4.2.1.47). Catalysed by GDPmannose 4,6-dehydratase: gmd (MSP5_001621), gmd (MSP5_001900).
- D-Arabinose 5-phosphate => 3-Deoxy-D-manno-octulosonate 8-phosphate. 3-Deoxy-D-manno-octulosonate 8-phosphate + Orthophosphate <=> Phosphoenolpyruvate + D-Arabinose 5-phosphate + H2O (R03254, EC 2.5.1.55). Catalysed by 2-dehydro-3-deoxyphosphooctonate aldolase (KDO 8-P synthase): kdsA (MSP5_003327).
- N-Acetylmuramate => N-Acetylmuramic acid alpha-1-phosphate. N-Acetylmuramate + ATP <=> N-Acetylmuramic acid alpha-1-phosphate + ADP (R11024, EC 2.7.1.221). Catalysed by N-acetylmuramate 1-kinase: tsaE (MSP5_002773).
- UDP-glucuronate => UDP-D-xylose. UDP-glucuronate <=> UDP-D-xylose + CO2 (R01384, EC 4.1.1.35). Catalysed by UDP-glucuronate decarboxylase: MSP5_003834.
- UDP-N-acetyl-alpha-D-glucosamine <=> UDP-N-acetyl-D-mannosamine (R00420, EC 5.1.3.14). Catalysed by UDP-N-acetylglucosamine 2-epimerase (non-hydrolysing): wecB (MSP5_002390).
- UDP-glucose <=> UDP-alpha-D-galactose (R00291, EC 5.1.3.2). Catalysed by UDP-glucose 4-epimerase: galE (MSP5_000955).
- alpha-D-Glucose 6-phosphate <=> D-Fructose 6-phosphate (R13199, EC 5.3.1.9). Catalysed by glucose-6-phosphate isomerase: pgi (MSP5_001193).
- N-Acetyl-D-glucosamine => N-Acetyl-alpha-D-glucosamine 1-phosphate. N-Acetyl-D-glucosamine + ATP <=> N-Acetyl-alpha-D-glucosamine 1-phosphate + ADP (R08968, EC 2.7.1.162, 2.7.1.-). Catalysed by N-acetylmuramate 1-kinase: tsaE.

## Modules complete in this genome
- dTDP-L-Rha biosynthesis, Glc-1P => dTDP-L-Rha (M00793)
- UDP-GlcNAc biosynthesis, prokaryotes, Fru-6P => UDP-GlcNAc (M00909)
- UDP-MurNAc biosynthesis, Fru-6P => UDP-MurNAc (M00995)
- GDP-D-Rha biosynthesis, GDP-Man => GDP-D-Rha (M01018)
